One subsystem of AGORA 1.03 Microbacterium gubbeenense DSM 15944, a genome-scale metabolic model of Microbacterium gubbeenense DSM 15944: 11 reactions and 14 genes.

reaction | equation | compartment | EC | gene rule | PMID
N-acetylneuraminate synthase | N-acetyl-D-mannosamine + H2O + Phosphoenolpyruvate → N-acetylneuraminate + phosphate | cytosol | - | g.207197.CDS.1713 | -
CMP Sialic Acid Synthase | N-acetylneuraminate + CTP → CMP-N-acetyl-beta-neuraminate(2-) + Diphosphate | cytosol | - | g.207197.CDS.1543 | -
N-Acetylglucosamine-6-Phosphate Deacetylase | N-acetyl-D-glucosamine 6-phosphate(2-) + H2O → acetate + D-Glucosamine 6-phosphate | cytosol | 3.5.1.25 | g.207197.CDS.526 | -
Glucosamine-6-Phosphate Deaminase | D-Glucosamine 6-phosphate + H2O → D-Fructose 6-phosphate + Ammonium | cytosol | 3.5.99.6 | g.207197.CDS.752 or g.207197.CDS.303 | -
Glutamine-Fructose-6-Phosphate Transaminase | D-Fructose 6-phosphate + L-glutamine → D-Glucosamine 6-phosphate + L-glutamate(1-) | cytosol | 2.6.1.16 | g.207197.CDS.757 | -
Hexosaminidase | N,N-diacetylchitobiose + H2O ⇌ 2 N-acetyl-D-glucosamine | cytosol | 3.2.1.52 | g.207197.CDS.1056 or g.207197.CDS.652 | -
UDP-N-Acetylglucosamine Diphosphorylase | N-Acetyl-D-glucosamine 1-phosphate + H+ + UTP → Diphosphate + UDP-N-acetyl-alpha-D-glucosamine(2-) | cytosol | 2.7.7.23 | (g.207197.CDS.1392 and g.207197.CDS.1392) or g.207197.CDS.2335 | -
UDP-N-Acetylglucosamine 4-Epimerase | UDP-N-acetyl-alpha-D-glucosamine(2-) ⇌ UDP-N-acetyl-D-galactosamine(2-) | cytosol | 5.1.3.2, 5.1.3.7 | g.207197.CDS.443 or g.207197.CDS.1835 | -
UDP-N-acetylglucosamine acyltransferase | (R)-3-Hydroxytetradecanoyl-[acyl-carrier protein] + UDP-N-acetyl-alpha-D-glucosamine(2-) ⇌ acyl carrier protein + UDP-3-O-(3-hydroxytetradecanoyl)-N-acetylglucosamine | cytosol | 2.3.1.129 | unknown gene | -
UDP-N-acetylglucosamine 1-carboxyvinyltransferase (EC 2.5.1.7) | Phosphoenolpyruvate + UDP-N-acetyl-alpha-D-glucosamine(2-) ⇌ phosphate + UDP-N-acetyl-3-O-(1-carboxyvinyl)-D-glucosamine | cytosol | 2.5.1.7 | g.207197.CDS.289 | -
UDPgalactopyranose mutase | UDP-D-galactose(2-) → UDP-D-galacto-1,4-furanose | cytosol | 5.4.99.9 | g.207197.CDS.1299 | -

Subsystem: Aminosugar metabolism